4 hydroxyphenylacetate catabolism in Enterococcus faecium DO
Subsystem of EMBL GEMs Enterococcus faecium DO, a genome-scale metabolic model of Enterococcus faecium DO. It holds 6 reactions and 1 gene.
The model file names no subsystems; reactions are grouped by the subsystem or pathway that their identifiers have in BiGG, VMH, KEGG or MetaCyc, so a group may be only a fragment of its pathway.

1. 4 hydroxyphenylacetate 3 monooxygenase FADH2 (4HOXPACMOF), EC 1.14.14.9
   FADH2 + O2 + 4-Hydroxyphenylacetate → FAD + H2O + 3-4-Dihydroxyphenylacetate  (cytosol)

2. 3 4 dihydroxyphenylacetate 2 3 dioxygenase (DHPDO), EC 1.13.11.15
   O2 + 3-4-Dihydroxyphenylacetate → H+ + 2-Hydroxy-5-carboxymethylmuconate-Semialdehyde  (cytosol)

3. 4 carboxy 2 hydroxymuconate 6 semialdehyde dehydrogenase (CMCMSAD), EC 1.2.1.60
   H2O + NAD+ + 2-Hydroxy-5-carboxymethylmuconate-Semialdehyde → 2 H+ + NADH + 5-Carboxymethyl-2-hydroxymuconate  (cytosol)
   Genes: YP_006375333.1

4. 5 carboxy 2 oxohept 3 enedioate decarboxylation (OPTCCL)
   H+ + 5-Carboxy-2-oxohept-3-enedioate → CO2 + 2-Hydroxyhepta-2-4-dienedioate  (cytosol)

5. 2hh24dd hydratase (2HH24DDH)
   H2O + 2-Hydroxyhepta-2-4-dienedioate → 4-Hydroxy-2-ketopimelate  (cytosol)

6. 4h2kpi Lyase (4H2KPILY), EC 4.1.2.52
   4-Hydroxy-2-ketopimelate → Pyruvate + Succinic semialdehyde  (cytosol)